# Cardiolipin Biosynthesis CL(11:0/15:0/18:0/i-20:0) (SMP0184391)

Organism: Homo sapiens
Category: Metabolite Pathway / Metabolic

## Description
Cardiolipin (CL) is an important component of the inner mitochondrial membrane where it constitutes about 20% of the total lipid composition. It is essential for the optimal function of numerous enzymes that are involved in mitochondrial energy metabolism (Wikipedia). Cardiolipin biosynthesis occurs mainly in the mitochondria, but there also exists an alternative synthesis route for CDP-diacylglycerol that takes place in the endoplasmic reticulum. This second route may supplement this pathway. All membrane-localized enzymes are coloured dark green in the image. First, dihydroxyacetone phosphate (or glycerone phosphate) from glycolysis is used by the cytosolic enzyme glycerol-3-phosphate dehydrogenase [NAD(+)] to synthesize sn-glycerol 3-phosphate. Second, the mitochondrial outer membrane enzyme glycerol-3-phosphate acyltransferase esterifies an acyl-group to the sn-1 position of sn-glycerol 3-phosphate to form 1-acyl-sn-glycerol 3-phosphate (lysophosphatidic acid or LPA). Third, the enzyme 1-acyl-sn-glycerol-3-phosphate acyltransferase converts LPA into phosphatidic acid (PA or 1,2-diacyl-sn-glycerol 3-phosphate) by esterifying an acyl-group to the sn-2 position of the glycerol backbone. PA is then transferred to the inner mitochondrial membrane to continue cardiolipin synthesis. Fourth, magnesium-dependent phosphatidate cytidylyltransferase catalyzes the conversion of PA into CDP-diacylglycerol. Fifth, CDP-diacylglycerol--glycerol-3-phosphate 3-phosphatidyltransferase synthesizes phosphatidylglycerophosphate (PGP). Sixth, phosphatidylglycerophosphatase and protein-tyrosine phosphatase dephosphorylates PGP to form phosphatidylglycerol (PG). Last, cardiolipin synthase catalyzes the synthesis of cardiolipin by transferring a phosphatidyl group from a second CDP-diacylglycerol to PG. It requires a divalent metal cation cofactor.

## References
PMID 16678169, PMID 21173190, PMID 22409430, PMID 16460752, PMID 24549054, PMID 7772607, PMID 14702039, PMID 17974005